One subsystem of Model Exported from COBRA Toolbox (emilpaulitz/PCM), a genome-scale metabolic model of an organism or community that the file does not name: 4 reactions and 4 genes.

reaction | equation | compartment | EC | gene rule | PMID
PRAM_GAR lygase | Adenosine 5-triphosphate + Glycine + 5-phospho-beta-D-ribosylaminium → Adenosine 5-diphosphate + Orthophosphate + H+, proton + 5-phosphoribosylglycineamide | chloroplast | 6.3.4.13 | LOC4344854 or LOC4351721 | -
5-phosphoribosylamine:diphosphate phospho-alpha-D-ribosyltransferase (glutamate-amidating) | Diphosphate, Pyrophosphate + Glutamate + 5-phospho-beta-D-ribosylaminium ⇌ H2O, water + Glutamine + 5-Phosphoribosyl 1-pyrophosphate | chloroplast | 2.4.2.14 | LOC4324764 | -
FGAM_L-glutamate amido-ligase | H2O, water + Adenosine 5-triphosphate + Glutamine + 5-phosphoribosyl-formylglycinamide → Adenosine 5-diphosphate + Orthophosphate + Glutamate + H+, proton + 5-phosphoribosyl-N-formyl glycineamidine | chloroplast | 6.3.5.3 | - | -
2-Formamido-5-phospo-ribosyl acetamide cyclo-ligase | Adenosine 5-triphosphate + 5-phosphoribosyl-N-formyl glycineamidine → Adenosine 5-diphosphate + Orthophosphate + H+, proton + 5-Aminoimidazole ribonucleotide | chloroplast | 6.3.3.1 | LOC4334671 | -

Genes: LOC4324764, LOC4334671, LOC4344854, LOC4351721

Subsystem: MetaCyc:5-aminoimidazole ribonucleotide biosynthesis I